Pathway: Lipoic acid metabolism - Mucilaginibacter sp. KACC 22063
KEGG pathway muci00785
Organism: Mucilaginibacter sp. KACC 22063 (Prokaryotes > Bacteria > Bacteroidota > Mucilaginibacter)
Genes are placed on KEGG's reference pathway by orthology. The organism may not use every step.
Only part of this genome's gene assignments is listed here.
Class: Metabolism > Metabolism of cofactors and vitamins

Glycine cleavage system (module M00621, partly present):
Step 1: Glycine + Lipoylprotein => [Protein]-S8-aminomethyldihydrolipoyllysine + CO2. Reaction R03425.
Step 2: [Protein]-S8-aminomethyldihydrolipoyllysine + Tetrahydrofolate <=> Dihydrolipoylprotein + 5,10-Methylenetetrahydrofolate + Ammonia (R04125, EC 2.1.2.10). Catalysed by glycine cleavage system T protein (aminomethyltransferase): gcvT (PQ461_00300).
Step 3: Dihydrolipoylprotein <=> Lipoylprotein. Dihydrolipoylprotein + NAD+ <=> Lipoylprotein + NADH + H+ (R03815, EC 1.8.1.4). Catalysed by dihydrolipoyl dehydrogenase: lpdA (PQ461_05815), lpdA (PQ461_08060).
Step 4: From the substrate of step 2: Glycine + Tetrahydrofolate => Ammonia + 5,10-Methylenetetrahydrofolate. Glycine + Tetrahydrofolate + NAD+ <=> 5,10-Methylenetetrahydrofolate + Ammonia + CO2 + NADH + H+ (R01221, EC 1.4.1.27). Catalysed by dihydrolipoyl dehydrogenase: lpdA; glycine cleavage system T protein (aminomethyltransferase): gcvT.

Further reactions:
* Enzyme N6-(dihydrolipoyl)lysine <=> Enzyme N6-(lipoyl)lysine. Enzyme N6-(dihydrolipoyl)lysine + NAD+ <=> Enzyme N6-(lipoyl)lysine + NADH + H+ (R07618, EC 1.8.1.4). Catalysed by dihydrolipoyl dehydrogenase: lpdA.
